Carnobacterium_maltaromaticum_A41_bc85_testmultiplegenomes (TheMEMOLab/SalmonMicrobialGenomeAtlas_SMGA): Glycine, serine, alanine, and threonine metabolism
Organism: Carnobacterium maltaromaticum
14 reactions and 23 genes.

1. aspartate kinase, irreversible
   L-aspartate + ATP -> 4-Phospho-L-aspartate + ADP  (cytosol)
   Genes: Carnobacterium_maltaromaticum_A41_bc85__testmultiplegenomes.RAST.CDS.2707 or Carnobacterium_maltaromaticum_A41_bc85__testmultiplegenomes.RAST.CDS.2708 or Carnobacterium_maltaromaticum_A41_bc85__testmultiplegenomes.RAST.CDS.838

2. aspartate-semialdehyde dehydrogenase, EC 1.2.1.11
   L-Aspartate 4-semialdehyde + NADP+ + phosphate <-> 4-Phospho-L-aspartate + H+ + NADPH  (cytosol)
   Genes: Carnobacterium_maltaromaticum_A41_bc85__testmultiplegenomes.RAST.CDS.1678 or Carnobacterium_maltaromaticum_A41_bc85__testmultiplegenomes.RAST.CDS.1677

3. choline dehydrogenase, EC 1.1.1, 1.1.1.1
   Choline + NAD+ -> betaine aldehyde + H+ + NADH  (cytosol)
   Genes: Carnobacterium_maltaromaticum_A41_bc85__testmultiplegenomes.RAST.CDS.1774 or Carnobacterium_maltaromaticum_A41_bc85__testmultiplegenomes.RAST.CDS.2441 or Carnobacterium_maltaromaticum_A41_bc85__testmultiplegenomes.RAST.CDS.169 or Carnobacterium_maltaromaticum_A41_bc85__testmultiplegenomes.RAST.CDS.641 or Carnobacterium_maltaromaticum_A41_bc85__testmultiplegenomes.RAST.CDS.534

4. glycine cleavage complex, EC 2.1.2.10
   S-Aminomethyldihydrolipoylprotein + 5,6,7,8-Tetrahydrofolate -> Dihydrolipolprotein + 5,10-Methylenetetrahydrofolate + Ammonium  (cytosol)
   Genes: Carnobacterium_maltaromaticum_A41_bc85__testmultiplegenomes.RAST.CDS.1149

5. Glycine Hydroxymethyltransferase, Reversible, EC 2.1.2.1
   L-serine + 5,6,7,8-Tetrahydrofolate <-> Glycine + H2O + 5,10-Methylenetetrahydrofolate  (cytosol)
   Genes: Carnobacterium_maltaromaticum_A41_bc85__testmultiplegenomes.RAST.CDS.954

6. homoserine dehydrogenase (NADH)
   L-homoserine + NAD+ <-> L-Aspartate 4-semialdehyde + H+ + NADH  (cytosol)
   Genes: Carnobacterium_maltaromaticum_A41_bc85__testmultiplegenomes.RAST.CDS.2717

7. homoserine dehydrogenase (NADPH), EC 1.1.1.3
   L-homoserine + NADP+ <-> L-Aspartate 4-semialdehyde + H+ + NADPH  (cytosol)
   Genes: Carnobacterium_maltaromaticum_A41_bc85__testmultiplegenomes.RAST.CDS.2717

8. homoserine kinase, EC 2.7.1.39
   ATP + L-homoserine -> ADP + H+ + O-phosphonato-L-homoserine(2-)  (cytosol)
   Genes: Carnobacterium_maltaromaticum_A41_bc85__testmultiplegenomes.RAST.CDS.2716

9. Threonine Synthase, EC 4.2.3.1
   H2O + O-phosphonato-L-homoserine(2-) -> phosphate + L-threonine  (cytosol)
   Genes: Carnobacterium_maltaromaticum_A41_bc85__testmultiplegenomes.RAST.CDS.348

10. L-Threonine Deaminase, EC 4.3.1.19
   L-threonine -> 2-Oxobutanoate + Ammonium  (cytosol)
   Genes: Carnobacterium_maltaromaticum_A41_bc85__testmultiplegenomes.RAST.CDS.4229 or Carnobacterium_maltaromaticum_A41_bc85__testmultiplegenomes.RAST.CDS.4230

11. 3-Phospho-D-glycerateNAD+ 2-oxidoreductase
   3-Phospho-D-glycerate + NAD+ <-> 3-phosphonatooxypyruvate(3-) + H+ + NADH  (cytosol)
   Genes: Carnobacterium_maltaromaticum_A41_bc85__testmultiplegenomes.RAST.CDS.1057 or Carnobacterium_maltaromaticum_A41_bc85__testmultiplegenomes.RAST.CDS.1056 or Carnobacterium_maltaromaticum_A41_bc85__testmultiplegenomes.RAST.CDS.656

12. Phosphoserine Transaminase, EC 2.6.1.52
   3-phosphonatooxypyruvate(3-) + L-glutamate -> 2-Oxoglutarate + O-Phospho-L-serine  (cytosol)
   Genes: Carnobacterium_maltaromaticum_A41_bc85__testmultiplegenomes.RAST.CDS.1055

13. Phosphoserine Phosphatase (L-Serine), EC 3.1.3.3
   H2O + O-Phospho-L-serine -> phosphate + L-serine  (cytosol)
   Genes: Carnobacterium_maltaromaticum_A41_bc85__testmultiplegenomes.RAST.CDS.252

14. serine-pyruvate aminotransferase, EC 2.6.1.51
   Pyruvate + L-serine <-> L-alanine + 3-hydroxypyruvate  (cytosol)
   Genes: Carnobacterium_maltaromaticum_A41_bc85__testmultiplegenomes.RAST.CDS.2021